Pathway: Microbial metabolism in diverse environments - Planococcus glaciei
KEGG pathway pgq01120
Organism: Planococcus glaciei (Prokaryotes > Bacteria > Bacilli > Planococcus)
Genes are placed on KEGG's reference pathway by orthology. The organism may not use every step.
Class: Pathway map

## Catechol ortho-cleavage, catechol => 3-oxoadipate (module M00568, partly present)
Step 1: Catechol <=> cis,cis-Muconate. Catechol + Oxygen <=> cis,cis-Muconate (R00817, EC 1.13.11.1). Catalysed by catechol 1,2-dioxygenase: FK545_06310.
Step 2: cis,cis-Muconate <=> (S)-5-Oxo-2,5-dihydrofuran-2-acetate. Reaction R06989. No gene is listed for this step.
Step 3: (S)-5-Oxo-2,5-dihydrofuran-2-acetate <=> 2-Oxo-2,3-dihydrofuran-5-acetate. Reaction R06990. No gene is listed for this step.
Step 4: 2-Oxo-2,3-dihydrofuran-5-acetate <=> 3-Oxoadipate. 2-Oxo-2,3-dihydrofuran-5-acetate + H2O <=> 3-Oxoadipate (R02991, EC 3.1.1.24). Catalysed by 3-oxoadipate enol-lactonase: FK545_10920.

## Further reactions
- Acetyl-CoA <=> Malonyl-CoA. ATP + Acetyl-CoA + HCO3- <=> ADP + Orthophosphate + Malonyl-CoA (R00742, EC 6.4.1.2). Catalysed by acetyl-CoA carboxylase, biotin carboxylase subunit: FK545_00640; acetyl-CoA carboxylase carboxyl transferase subunit alpha: accA (FK545_14920); acetyl-CoA carboxylase carboxyl transferase subunit beta: FK545_14915; acetyl-CoA carboxylase biotin carboxyl carrier protein: FK545_00635, accB (FK545_16145).
- Propanoyl-CoA <=> (S)-Methylmalonyl-CoA. ATP + Propanoyl-CoA + HCO3- <=> ADP + Orthophosphate + (S)-Methylmalonyl-CoA (R01859, EC 6.4.1.3). Catalysed by propionyl-CoA carboxylase beta subunit: FK545_16295.
- (S)-Methylmalonyl-CoA <=> (R)-Methylmalonyl-CoA. (R)-Methylmalonyl-CoA <=> (S)-Methylmalonyl-CoA (R02765, EC 5.1.99.1). Catalysed by methylmalonyl-CoA/ethylmalonyl-CoA epimerase: mce (FK545_16290).
- Succinate <=> Fumarate. Quinone + Succinate <=> Hydroquinone + Fumarate (R02164, EC 1.3.5.1). Catalysed by succinate dehydrogenase iron-sulfur subunit: sdhB (FK545_15200), sdhB (FK545_17120).
- Fumarate <=> (S)-Malate. (S)-Malate <=> Fumarate + H2O (R01082, EC 4.2.1.2). Catalysed by fumarate hydratase subunit alpha: FK545_04445; fumarate hydratase subunit beta: FK545_04440.
- Acetoacetyl-CoA <=> Acetyl-CoA. 2 Acetyl-CoA <=> CoA + Acetoacetyl-CoA (R00238, EC 2.3.1.9). Catalysed by acetyl-CoA C-acetyltransferase: FK545_03355.
- 2-Hydroxymuconate <=> gamma-Oxalocrotonate (R03966, EC 5.3.2.6). Catalysed by 4-oxalocrotonate tautomerase: FK545_03465.
- 2-Hydroxy-5-methyl-cis,cis-muconate <=> 2-Oxo-5-methyl-cis-muconate (R05389, EC 5.3.2.6). Catalysed by 4-oxalocrotonate tautomerase: FK545_03465.
- Oxaloacetate <=> (S)-Malate. (S)-Malate + NAD+ <=> Oxaloacetate + NADH + H+ (R00342, EC 1.1.1.37). Catalysed by malate dehydrogenase: mdh (FK545_14950).
- Succinate <=> Succinyl-CoA. ATP + Succinate + CoA <=> ADP + Orthophosphate + Succinyl-CoA (R00405, EC 6.2.1.5). Catalysed by succinyl-CoA synthetase alpha subunit: sucD (FK545_00220); succinyl-CoA synthetase beta subunit: sucC (FK545_00225).
- 2-Oxoglutarate <=> Isocitrate. Isocitrate + NADP+ <=> 2-Oxoglutarate + CO2 + NADPH + H+ (R00267, EC 1.1.1.42). Catalysed by isocitrate dehydrogenase: FK545_14945.
- Isocitrate <=> cis-Aconitate. Isocitrate <=> cis-Aconitate + H2O (R01900, EC 4.2.1.3). Catalysed by aconitate hydratase A / 2-methylisocitrate dehydratase: acnA (FK545_16430).
- cis-Aconitate <=> Citrate. Citrate <=> cis-Aconitate + H2O (R01325, EC 4.2.1.3). Catalysed by aconitate hydratase A / 2-methylisocitrate dehydratase: acnA.
- (R)-3-Hydroxybutanoyl-CoA <=> Crotonoyl-CoA. (R)-3-Hydroxybutanoyl-CoA <=> Crotonoyl-CoA + H2O (R03027, EC 4.2.1.55). Catalysed by 3-hydroxybutyryl-CoA dehydratase: FK545_17035.
- (2S)-Ethylmalonyl-CoA <=> (2R)-Ethylmalonyl-CoA (R09979, EC 5.1.99.1). Catalysed by methylmalonyl-CoA/ethylmalonyl-CoA epimerase: mce.
- Oxaloacetate + Acetyl-CoA <=> Citrate. Citrate + CoA <=> Acetyl-CoA + H2O + Oxaloacetate (R00351, EC 2.3.3.1). Catalysed by citrate synthase: FK545_08210.
- Isocitrate <=> Oxalosuccinate. Isocitrate + NADP+ <=> Oxalosuccinate + NADPH + H+ (R01899, EC 1.1.1.42). Catalysed by isocitrate dehydrogenase: FK545_14945.
- Oxalosuccinate <=> 2-Oxoglutarate. Oxalosuccinate <=> 2-Oxoglutarate + CO2 (R00268, EC 1.1.1.42). Catalysed by isocitrate dehydrogenase: FK545_14945.
- 2-Oxoglutarate <=> L-Glutamate. L-Glutamate + NADP+ + H2O <=> 2-Oxoglutarate + Ammonia + NADPH + H+ (R00248, EC 1.4.1.13). Catalysed by glutamate synthase (NADPH) small chain: FK545_05000.
- 3-Phospho-D-glycerate <=> 3-Phospho-D-glyceroyl phosphate. ATP + 3-Phospho-D-glycerate <=> ADP + 3-Phospho-D-glyceroyl phosphate (R01512, EC 2.7.2.3). Catalysed by phosphoglycerate kinase: FK545_13770.
- 3-Phospho-D-glyceroyl phosphate <=> D-Glyceraldehyde 3-phosphate. D-Glyceraldehyde 3-phosphate + Orthophosphate + NAD+ <=> 3-Phospho-D-glyceroyl phosphate + NADH + H+ (R01061, EC 1.2.1.12, 1.2.1.59). Catalysed by glyceraldehyde 3-phosphate dehydrogenase (phosphorylating): gap (FK545_13765); glyceraldehyde-3-phosphate dehydrogenase (NAD(P)+) (phosphorylating): FK545_15000.
- 3-Phospho-D-glyceroyl phosphate <=> D-Glyceraldehyde 3-phosphate. D-Glyceraldehyde 3-phosphate + Orthophosphate + NADP+ <=> 3-Phospho-D-glyceroyl phosphate + NADPH + H+ (R01063, EC 1.2.1.59). Catalysed by glyceraldehyde-3-phosphate dehydrogenase (NAD(P)+) (phosphorylating): FK545_15000.
- D-Glyceraldehyde 3-phosphate + Glycerone phosphate <=> D-Fructose 1,6-bisphosphate. D-Fructose 1,6-bisphosphate <=> Glycerone phosphate + D-Glyceraldehyde 3-phosphate (R01068, EC 4.1.2.13). Catalysed by fructose-bisphosphate aldolase, class I: FK545_12125; fructose-bisphosphate aldolase, class II: FK545_03300.
- D-Erythrose 4-phosphate + Glycerone phosphate <=> Sedoheptulose 1,7-bisphosphate. Sedoheptulose 1,7-bisphosphate <=> Glycerone phosphate + D-Erythrose 4-phosphate (R01829, EC 4.1.2.13). Catalysed by fructose-bisphosphate aldolase, class I: FK545_12125; fructose-bisphosphate aldolase, class II: FK545_03300.
- D-Ribose 5-phosphate <=> D-Ribulose 5-phosphate (R01056, EC 5.3.1.6). Catalysed by ribose 5-phosphate isomerase B: rpiB (FK545_03245).
- D-Xylulose 5-phosphate <=> D-Ribulose 5-phosphate. D-Ribulose 5-phosphate <=> D-Xylulose 5-phosphate (R01529, EC 5.1.3.1). Catalysed by ribulose-phosphate 3-epimerase: FK545_00360.
- L-Lysine <=> D-Lysine (R00460, EC 5.1.1.10). Catalysed by amino-acid racemase: FK545_04235.
- Hydroxypyruvate <=> D-Glycerate. D-Glycerate + NAD+ <=> Hydroxypyruvate + NADH + H+ (R01388, EC 1.1.1.26). Catalysed by glyoxylate reductase: FK545_03830.
- 2-Phospho-D-glycerate <=> Phosphoenolpyruvate. 2-Phospho-D-glycerate <=> Phosphoenolpyruvate + H2O (R00658, EC 4.2.1.11). Catalysed by enolase 1/2/3: FK545_13785.
- beta-D-Glucose 6-phosphate <=> D-Glucono-1,5-lactone 6-phosphate. beta-D-Glucose 6-phosphate + NADP+ <=> D-Glucono-1,5-lactone 6-phosphate + NADPH + H+ (R02736, EC 1.1.1.363, 1.1.1.49). Catalysed by glucose-6-phosphate 1-dehydrogenase: FK545_05485.
- beta-D-Glucose 6-phosphate <=> D-Glucono-1,5-lactone 6-phosphate. beta-D-Glucose 6-phosphate + NAD+ <=> D-Glucono-1,5-lactone 6-phosphate + NADH + H+ (R10907, EC 1.1.1.363). Catalysed by glucose-6-phosphate 1-dehydrogenase: FK545_05485.
- 4-Methylbenzyl alcohol <=> p-Tolualdehyde. 4-Methylbenzyl alcohol + NAD+ <=> p-Tolualdehyde + NADH + H+ (R05282, EC 1.1.1.90). Catalysed by aryl-alcohol dehydrogenase: FK545_05890.
- 2-Methylbenzyl alcohol <=> 2-Methylbenzaldehyde. 2-Methylbenzyl alcohol + NAD+ <=> 2-Methylbenzaldehyde + NADH + H+ (R05348, EC 1.1.1.90). Catalysed by aryl-alcohol dehydrogenase: FK545_05890.
- 3-Methylbenzyl alcohol <=> 3-Methylbenzaldehyde. 3-Methylbenzyl alcohol + NAD+ <=> 3-Methylbenzaldehyde + NADH + H+ (R05347, EC 1.1.1.90). Catalysed by aryl-alcohol dehydrogenase: FK545_05890.
- 2-(1,2-Epoxy-1,2-dihydrophenyl)acetyl-CoA <=> 2-Oxepin-2(3H)-ylideneacetyl-CoA (R09837, EC 5.3.3.18). Catalysed by 2-(1,2-epoxy-1,2-dihydrophenyl)acetyl-CoA isomerase: FK545_13415.
- 3-Oxo-5,6-dehydrosuberyl-CoA <=> 5-Carboxy-2-pentenoyl-CoA. 3-Oxo-5,6-dehydrosuberyl-CoA + CoA <=> 5-Carboxy-2-pentenoyl-CoA + Acetyl-CoA (R09839, EC 2.3.1.223). Catalysed by 2-(1,2-epoxy-1,2-dihydrophenyl)acetyl-CoA isomerase: FK545_13415.
- Formate + Tetrahydrofolate <=> 10-Formyltetrahydrofolate. Tetrahydrofolate + Formate + ATP <=> ADP + Orthophosphate + 10-Formyltetrahydrofolate (R00943, EC 6.3.4.3). Catalysed by formate--tetrahydrofolate ligase: FK545_08925.
- 10-Formyltetrahydrofolate <=> 5,10-Methenyltetrahydrofolate. 5,10-Methenyltetrahydrofolate + H2O <=> 10-Formyltetrahydrofolate + H+ (R01655, EC 3.5.4.9). Catalysed by methylenetetrahydrofolate dehydrogenase (NADP+) / methenyltetrahydrofolate cyclohydrolase: folD (FK545_16165).
- 5,10-Methenyltetrahydrofolate <=> 5,10-Methylenetetrahydrofolate. 5,10-Methylenetetrahydrofolate + NADP+ <=> 5,10-Methenyltetrahydrofolate + NADPH (R01220, EC 1.5.1.5). Catalysed by methylenetetrahydrofolate dehydrogenase (NADP+) / methenyltetrahydrofolate cyclohydrolase: folD.
- (2R)-O-Phospho-3-sulfolactate <=> (2R)-3-Sulfolactate. (2R)-O-Phospho-3-sulfolactate + H2O <=> (2R)-3-Sulfolactate + Orthophosphate (R05789, EC 3.1.3.71). Catalysed by 2-phosphosulfolactate phosphatase: FK545_13320.
- (2R)-3-Sulfolactate <=> 3-Sulfopyruvate. (2R)-3-Sulfolactate + NAD+ <=> 3-Sulfopyruvate + NADH + H+ (R07136, EC 1.1.1.37). Catalysed by malate dehydrogenase: mdh.
- Benzyl alcohol <=> Benzaldehyde. Benzyl alcohol + NAD+ <=> Benzaldehyde + NADH + H+ (R01763, EC 1.1.1.90). Catalysed by aryl-alcohol dehydrogenase: FK545_05890.
- Nitrite <=> Nitrate. Nitrite + Acceptor + H2O <=> Nitrate + Reduced acceptor (R00798, EC 1.7.99.-). Catalysed by nitrate reductase / nitrite oxidoreductase, beta subunit: narH (FK545_17160); nitrate reductase gamma subunit: narI (FK545_17170).
- Nitrate <=> Nitrite. Nitrate + Hydroquinone <=> Nitrite + Quinone + H2O (R09497, EC 1.7.5.1). Catalysed by nitrate reductase / nitrite oxidoreductase, beta subunit: narH; nitrate reductase gamma subunit: narI.
- (Z)-But-2-ene-1,2,3-tricarboxylate <=> (2S,3R)-3-Hydroxybutane-1,2,3-tricarboxylate. (2S,3R)-3-Hydroxybutane-1,2,3-tricarboxylate <=> (Z)-But-2-ene-1,2,3-tricarboxylate + H2O (R04425, EC 4.2.1.99). Catalysed by aconitate hydratase A / 2-methylisocitrate dehydratase: acnA.
- Acetaldehyde <=> Acetate. Acetaldehyde + NAD+ + H2O <=> Acetate + NADH + H+ (R00710, EC 1.2.1.3). Catalysed by aldehyde dehydrogenase (NAD+): FK545_01130.
- Glycolaldehyde <=> Glycolate. Glycolaldehyde + NAD+ + H2O <=> Glycolate + NADH + H+ (R01333, EC 1.2.1.21). Catalysed by lactaldehyde dehydrogenase / glycolaldehyde dehydrogenase: aldA (FK545_11500).
- Glycolate <=> Glyoxylate. Glycolate + NAD+ <=> Glyoxylate + NADH + H+ (R00717, EC 1.1.1.26). Catalysed by glyoxylate reductase: FK545_03830.
- Succinate <=> Succinyl-CoA. Succinyl-CoA + Acetate <=> Acetyl-CoA + Succinate (R10343, EC 2.8.3.18). Catalysed by succinyl-CoA:acetate CoA-transferase: FK545_05195.
- (S)-Malate <=> Glyoxylate. (S)-Malate + CoA <=> Acetyl-CoA + H2O + Glyoxylate (R00472, EC 2.3.3.9). Catalysed by malate synthase: aceB (FK545_01675).
- Pyruvate <=> Acetyl-CoA. Pyruvate + CoA + NAD+ <=> Acetyl-CoA + CO2 + NADH + H+ (R00209, EC 1.2.1.104). Catalysed by pyruvate dehydrogenase E1 component subunit alpha: pdhA (FK545_11095); pyruvate dehydrogenase E1 component subunit beta: FK545_00860, FK545_11100; pyruvate dehydrogenase E2 component (dihydrolipoyllysine-residue acetyltransferase): FK545_19580.
- 4-Methylcatechol <=> 3-Methyl-cis,cis-hexadienedioate. 4-Methylcatechol + Oxygen <=> 3-Methyl-cis,cis-hexadienedioate (R05299, EC 1.13.11.1). Catalysed by catechol 1,2-dioxygenase: FK545_06310.
- L-Glutamate <=> L-Glutamine. 2 L-Glutamate + NADP+ <=> L-Glutamine + 2-Oxoglutarate + NADPH + H+ (R00114, EC 1.4.1.13). Catalysed by glutamate synthase (NADPH) small chain: FK545_05000.
- L-Glutamate <=> 2-Oxoglutarate. L-Glutamate + NAD+ + H2O <=> 2-Oxoglutarate + Ammonia + NADH + H+ (R00243, EC 1.4.1.2). Catalysed by glutamate dehydrogenase: FK545_14140.
- (S)-4-Amino-5-oxopentanoate <=> 5-Aminolevulinate. 5-Aminolevulinate <=> (S)-4-Amino-5-oxopentanoate (R02272, EC 5.4.3.8). Catalysed by glutamate-1-semialdehyde 2,1-aminomutase: FK545_13040, hemL (FK545_15300).
- Porphobilinogen <=> Hydroxymethylbilane. 4 Porphobilinogen + H2O <=> Hydroxymethylbilane + 4 Ammonia (R00084, EC 2.5.1.61). Catalysed by hydroxymethylbilane synthase: hemC (FK545_15285).
- Hydroxymethylbilane <=> Uroporphyrinogen III. Hydroxymethylbilane <=> Uroporphyrinogen III + H2O (R03165, EC 4.2.1.75). Catalysed by uroporphyrinogen-III synthase: FK545_15290.
- Isocitrate <=> Glyoxylate. Isocitrate <=> Succinate + Glyoxylate (R00479, EC 4.1.3.1). Catalysed by isocitrate/methylisocitrate lyase: aceA (FK545_01670).
- 3-Phospho-D-glycerate <=> 3-Phosphonooxypyruvate. 3-Phospho-D-glycerate + NAD+ <=> 3-Phosphonooxypyruvate + NADH + H+ (R01513, EC 1.1.1.95). Catalysed by D-3-phosphoglycerate dehydrogenase / 2-oxoglutarate reductase: FK545_04385.
- D-Ribose 5-phosphate <=> 5-Phospho-alpha-D-ribose 1-diphosphate. ATP + D-Ribose 5-phosphate <=> AMP + 5-Phospho-alpha-D-ribose 1-diphosphate (R01049, EC 2.7.6.1). Catalysed by ribose-phosphate pyrophosphokinase: FK545_05540.
- Hydrogen sulfide + O-Acetyl-L-serine <=> Acetate + L-Cysteine. O-Acetyl-L-serine + Hydrogen sulfide <=> L-Cysteine + Acetate (R00897, EC 2.5.1.47). Catalysed by cysteine synthase: cysK (FK545_07670).
- 2-Phospho-D-glycerate <=> 3-Phospho-D-glycerate (R01518, EC 5.4.2.11). Catalysed by 2,3-bisphosphoglycerate-dependent phosphoglycerate mutase: FK545_14705.
- S-(Hydroxymethyl)glutathione <=> S-Formylglutathione. S-(Hydroxymethyl)glutathione + NAD+ <=> S-Formylglutathione + NADH + H+ (R06983, EC 1.1.1.284). Catalysed by S-(hydroxymethyl)glutathione dehydrogenase / alcohol dehydrogenase: FK545_03755.
- D-Gluconic acid <=> 6-Phospho-D-gluconate. ATP + D-Gluconic acid <=> ADP + 6-Phospho-D-gluconate (R01737, EC 2.7.1.12). Catalysed by gluconokinase: gntK (FK545_06575).
- D-Gluconic acid <=> 2-Keto-D-gluconic acid. D-Gluconic acid + FAD <=> 2-Keto-D-gluconic acid + FADH2 (R01741, EC 1.1.99.3). Catalysed by gluconate 2-dehydrogenase gamma chain: FK545_09485.
- L-Aspartate 4-semialdehyde <=> (2S,4S)-4-Hydroxy-2,3,4,5-tetrahydrodipicolinate. L-Aspartate 4-semialdehyde + Pyruvate <=> (2S,4S)-4-Hydroxy-2,3,4,5-tetrahydrodipicolinate + H2O (R10147, EC 4.3.3.7). Catalysed by 4-hydroxy-tetrahydrodipicolinate synthase: dapA (FK545_05275).
- Allantoate <=> (S)-Ureidoglycine. Allantoate + H2O <=> (S)-Ureidoglycine + Ammonia + CO2 (R02423, EC 3.5.3.9). Catalysed by allantoate deiminase: FK545_04505.
- Acrylic acid <=> Acrylamide. Acrylic acid + Ammonia <=> Acrylamide + H2O (R05551, EC 3.5.1.4). Catalysed by amidase: FK545_02520, FK545_04840, FK545_11985.
- Thiosulfate <=> Sulfite. Thiosulfate + Cyanide ion <=> Sulfite + Thiocyanate (R01931, EC 2.8.1.1). Catalysed by thiosulfate/3-mercaptopyruvate sulfurtransferase: FK545_11600.
- Ethanol <=> Acetaldehyde. Ethanol + NAD+ <=> Acetaldehyde + NADH + H+ (R00754, EC 1.1.1.1). Catalysed by S-(hydroxymethyl)glutathione dehydrogenase / alcohol dehydrogenase: FK545_03755.
- D-Fructose 1-phosphate <=> Glycerone phosphate. D-Fructose 1-phosphate <=> Glycerone phosphate + D-Glyceraldehyde (R02568, EC 4.1.2.13). Catalysed by fructose-bisphosphate aldolase, class I: FK545_12125; fructose-bisphosphate aldolase, class II: FK545_03300.
- alpha-D-Glucose <=> beta-D-Glucose (R01602, EC 5.1.3.3). Catalysed by aldose 1-epimerase: FK545_10725.
- beta-D-Glucose <=> beta-D-Glucose 6-phosphate. ATP + beta-D-Glucose <=> ADP + beta-D-Glucose 6-phosphate (R01600, EC 2.7.1.2). Catalysed by glucokinase: FK545_12555.
- alpha-D-Glucose <=> alpha-D-Glucose 6-phosphate. ATP + alpha-D-Glucose <=> ADP + alpha-D-Glucose 6-phosphate (R01786, EC 2.7.1.2). Catalysed by glucokinase: FK545_12555.
- D-Glucose 1-phosphate <=> alpha-D-Glucose 6-phosphate (R00959, EC 5.4.2.2). Catalysed by phosphoglucomutase: FK545_13285.
- L-Threonine <=> Glycine. L-Threonine <=> Glycine + Acetaldehyde (R00751, EC 4.1.2.48). Catalysed by threonine aldolase: FK545_08935.
- L-Homoserine <=> O-Succinyl-L-homoserine. Succinyl-CoA + L-Homoserine <=> CoA + O-Succinyl-L-homoserine (R01777, EC 2.3.1.46). Catalysed by homoserine O-acetyltransferase/O-succinyltransferase: FK545_03985.
- (S)-Lactaldehyde <=> (S)-Lactate. (S)-Lactaldehyde + NAD+ + H2O <=> (S)-Lactate + NADH + H+ (R01446, EC 1.2.1.22). Catalysed by lactaldehyde dehydrogenase / glycolaldehyde dehydrogenase: aldA.
- N-Succinyl-LL-2,6-diaminoheptanedioate <=> LL-2,6-Diaminoheptanedioate. N-Succinyl-LL-2,6-diaminoheptanedioate + H2O <=> Succinate + LL-2,6-Diaminoheptanedioate (R02734, EC 3.5.1.18). Catalysed by succinyl-diaminopimelate desuccinylase: FK545_12850.
- LL-2,6-Diaminoheptanedioate <=> meso-2,6-Diaminoheptanedioate (R02735, EC 5.1.1.7). Catalysed by diaminopimelate epimerase: dapF (FK545_18820).
- meso-2,6-Diaminoheptanedioate <=> L-Lysine. meso-2,6-Diaminoheptanedioate <=> L-Lysine + CO2 (R00451, EC 4.1.1.20). Catalysed by diaminopimelate decarboxylase: lysA (FK545_19500).
- 2-Carboxy-2,5-dihydro-5-oxofuran-2-acetate <=> 2-Oxo-2,3-dihydrofuran-5-acetate. 2-Carboxy-2,5-dihydro-5-oxofuran-2-acetate <=> 2-Oxo-2,3-dihydrofuran-5-acetate + CO2 (R03470, EC 4.1.1.44). Catalysed by 4-carboxymuconolactone decarboxylase: pcaC (FK545_04470).
- D-Allose 6-phosphate <=> D-Allulose 6-phosphate (R09030, EC 5.3.1.6). Catalysed by ribose 5-phosphate isomerase B: rpiB.
- 3-Hydroxy-3-(4-methylpent-3-en-1-yl)glutaryl-CoA <=> 7-Methyl-3-oxo-6-octenoyl-CoA. 3-Hydroxy-3-(4-methylpent-3-en-1-yl)glutaryl-CoA <=> 7-Methyl-3-oxo-6-octenoyl-CoA + Acetate (R08090, EC 4.1.3.4). Catalysed by hydroxymethylglutaryl-CoA lyase: FK545_02645, FK545_02650, FK545_04465, FK545_19720.
- Chloroacetaldehyde <=> Chloroacetic acid. Chloroacetaldehyde + NAD+ + H2O <=> Chloroacetic acid + NADH + H+ (R05286, EC 1.2.1.3). Catalysed by aldehyde dehydrogenase (NAD+): FK545_01130.
- Chloroacetic acid <=> Glycolate. Chloroacetic acid + H2O <=> Glycolate + Hydrochloric acid (R05287, EC 3.8.1.2, 3.8.1.3). Catalysed by 2-haloacid dehalogenase: FK545_18730; haloacetate dehalogenase: FK545_05345.
- trans-3-Chloro-2-propene-1-ol <=> trans-3-Chloroallyl aldehyde. trans-3-Chloro-2-propene-1-ol + NAD+ <=> trans-3-Chloroallyl aldehyde + NADH + H+ (R05233, EC 1.1.1.1). Catalysed by S-(hydroxymethyl)glutathione dehydrogenase / alcohol dehydrogenase: FK545_03755.
- trans-3-Chloroallyl aldehyde <=> trans-3-Chloroacrylic acid. trans-3-Chloroallyl aldehyde + H2O <=> trans-3-Chloroacrylic acid + 2 H+ (R05237, EC 1.2.1.3). Catalysed by aldehyde dehydrogenase (NAD+): FK545_01130.
- cis-3-Chloro-2-propene-1-ol <=> cis-3-Chloroallyl aldehyde. cis-3-Chloro-2-propene-1-ol + NAD+ <=> cis-3-Chloroallyl aldehyde + NADH + H+ (R05234, EC 1.1.1.1). Catalysed by S-(hydroxymethyl)glutathione dehydrogenase / alcohol dehydrogenase: FK545_03755.
- cis-3-Chloroallyl aldehyde <=> cis-3-Chloroacrylic acid. cis-3-Chloroallyl aldehyde + H2O <=> cis-3-Chloroacrylic acid + 2 H+ (R05238, EC 1.2.1.3). Catalysed by aldehyde dehydrogenase (NAD+): FK545_01130.
- 4-Chlorocatechol <=> 3-Chloro-cis,cis-muconate. 4-Chlorocatechol + Oxygen <=> 3-Chloro-cis,cis-muconate (R04258, EC 1.13.11.1). Catalysed by catechol 1,2-dioxygenase: FK545_06310.
- 1-Hydroxymethylnaphthalene <=> 1-Naphthaldehyde. 1-Hydroxymethylnaphthalene + NAD+ <=> 1-Naphthaldehyde + NADH + H+ (R06917, EC 1.1.1.1). Catalysed by S-(hydroxymethyl)glutathione dehydrogenase / alcohol dehydrogenase: FK545_03755.
- (2-Naphthyl)methanol <=> 2-Naphthaldehyde. (2-Naphthyl)methanol + NAD+ <=> 2-Naphthaldehyde + NADH + H+ (R06927, EC 1.1.1.1). Catalysed by S-(hydroxymethyl)glutathione dehydrogenase / alcohol dehydrogenase: FK545_03755.
- 2-Phenylacetamide <=> Phenylacetic acid. 2-Phenylacetamide + H2O <=> Phenylacetic acid + Ammonia (R02540, EC 3.5.1.4). Catalysed by amidase: FK545_02520, FK545_04840, FK545_11985.
- Benzamide <=> Benzoate. Benzamide + H2O <=> Benzoate + Ammonia (R05590, EC 3.5.1.4). Catalysed by amidase: FK545_02520, FK545_04840, FK545_11985.
- 3-Fluorocatechol <=> 2-Fluoro-cis,cis-muconate. 3-Fluorocatechol + Oxygen <=> 2-Fluoro-cis,cis-muconate (R08114, EC 1.13.11.1). Catalysed by catechol 1,2-dioxygenase: FK545_06310.
- 4-Fluorocatechol <=> 3-Fluoro-cis,cis-muconate. 4-Fluorocatechol + Oxygen <=> 3-Fluoro-cis,cis-muconate (R08115, EC 1.13.11.1). Catalysed by catechol 1,2-dioxygenase: FK545_06310.
- L-Fucose <=> L-Fucono-1,5-lactone. L-Fucose + NAD+ <=> L-Fucono-1,5-lactone + NADH + H+ (R08926, EC 1.1.1.122). Catalysed by D-threo-aldose 1-dehydrogenase: FK545_11505.
- Tetrachlorocatechol <=> Tetrachloro-cis,cis-muconate. Tetrachlorocatechol + Oxygen <=> Tetrachloro-cis,cis-muconate (R09134, EC 1.13.11.1). Catalysed by catechol 1,2-dioxygenase: FK545_06310.
- scyllo-Inositol <=> 2,4,6/3,5-Pentahydroxycyclohexanone. scyllo-Inositol + NADP+ <=> 2,4,6/3,5-Pentahydroxycyclohexanone + NADPH + H+ (R09954, EC 1.1.1.-). Catalysed by scyllo-inositol 2-dehydrogenase (NADP+): FK545_06945.
- Methanesulfonic acid <=> Sulfite. Methanesulfonic acid + Reduced FMN + Oxygen <=> FMN + Sulfite + H2O + Formaldehyde (R10206, EC 1.14.14.34, 1.14.14.5). Catalysed by FMN reductase: FK545_03630, ssuE (FK545_04300).

## Other genes on the map
- FK545_09905: CoA transferase [K01796; EC 5.1.99.4]
